BiGGr 562_13775: Folate Metabolism
Organism: Escherichia coli (genome 562.13775)
9 reactions and 10 genes.
The model file names no subsystems; reactions are grouped by the subsystem or pathway that their identifiers have in BiGG, VMH, KEGG or MetaCyc, so a group may be only a fragment of its pathway.

1. formyltetrahydrofolate deformylase (FTHFD), EC 3.5.1.10
   (6R)-10-formyltetrahydrofolate(2-) + water → formate + hydron + (6S)-5,6,7,8-tetrahydrofolate(2-)  (cytosol)
   Genes: MHMAGNFE_04332
   Rhea 19833

2. formate-tetrahydrofolate ligase (FTHFLi), EC 6.3.4.3
   ATP(4-) + formate + (6S)-5,6,7,8-tetrahydrofolate(2-) → (6R)-10-formyltetrahydrofolate(2-) + ADP(3-) + hydrogenphosphate  (cytosol)
   Rhea 20221

3. methenyltetrahydrofolate cyclohydrolase (MTHFC_1), EC 1.5.1.15, 3.5.4.9
   water + (6R)-5,10-methenyltetrahydrofolate ⇌ (6R)-10-formyltetrahydrofolate(2-) + hydron  (cytosol)
   Genes: MHMAGNFE_03626
   Rhea 23700

4. 5,10-methylenetetrahydrofolate reductase (NADH) (__Ecoli_panGEMs__MTHFR2)
   2 hydron + (6R)-5,10-methylenetetrahydrofolate(2-) + NADH(2-) → 5-Methyltetrahydrofolate + NAD(1-)  (cytosol)
   Genes: MHMAGNFE_02653

5. Glycine Cleavage System (GLYCL), EC 1.4.4.2, 1.8.1.4, 2.1.2.10
   glycine + NAD(1-) + (6S)-5,6,7,8-tetrahydrofolate(2-) → carbon dioxide + (6R)-5,10-methylenetetrahydrofolate(2-) + NADH(2-) + ammonium  (cytosol)
   Genes: MHMAGNFE_01538 and MHMAGNFE_01537 and MHMAGNFE_03213 and MHMAGNFE_01539
   Rhea 27758

6. methylenetetrahydrofolate dehydrogenase (NADP) (MTHFD), EC 1.5.1.5
   (6R)-5,10-methylenetetrahydrofolate(2-) + NADP(3-) ⇌ (6R)-5,10-methenyltetrahydrofolate + NADPH(4-)  (cytosol)
   Genes: MHMAGNFE_03626
   Rhea 22812

7. Aminomethyltransferase (THFAT), EC 2.1.2.10
   water + (6R)-5,10-methenyltetrahydrofolate → (6S)-5-formyltetrahydrofolate(2-) + hydron  (cytosol)
   Genes: MHMAGNFE_01140
   Rhea 34767

8. Aminomethyltransferase (THFAT:2)
   (6S)-5-formyltetrahydrofolate(2-) + hydron → water + (6R)-5,10-methenyltetrahydrofolate  (cytosol)
   Genes: MHMAGNFE_01545
   Rhea 34767

9. Glycolaldehyde dehydrogenase (GCALDD), EC 1.2.1.21
   (Z)-1,2-ethenediol + water + NAD(1-) → glycolate + 2 hydron + NADH(2-)  (cytosol)
   Genes: MHMAGNFE_04548